Fatty acid oxidation in Enterococcus faecalis SF24397
Subsystem of AGORA2 Enterococcus faecalis SF24397, a genome-scale metabolic model of Enterococcus faecalis SF24397, version 2.01. It holds 3 reactions and 5 genes.

1. Acetyl Coenzyme A Carboxylase, EC 6.4.1.2
   Acetyl-CoA + ATP + Bicarbonate -> ADP + proton + Malonyl-CoA + hydrogenphosphate  (cytosol)
   Genes: UCA_RS17885

2. Malonyl Coenzyme A-Acp Transacylase, EC 2.3.1.85
   acyl carrier protein + Malonyl-CoA <-> Coenzyme A + Malonyl-[acyl-carrier protein]  (cytosol)
   Genes: UCA_RS15285

3. Acetyl Coenzyme A Acp Transacylase, EC 2.3.1.38
   acyl carrier protein + Acetyl-CoA <-> Acetyl-ACP + Coenzyme A  (cytosol)
   Genes: UCA_RS15300 and (UCA_RS04130 or UCA_RS15275)